# Aminobenzoate degradation - Helicobacter pylori B38
KEGG pathway hpb00627
Organism: Helicobacter pylori B38 (Prokaryotes > Bacteria > Campylobacterota > Helicobacter)
Genes are placed on KEGG's reference pathway by orthology. The organism may not use every step.
Only part of this genome's gene assignments is listed here.
Class: Metabolism > Xenobiotics biodegradation and metabolism

Reactions
Benzamide => Benzoate. Benzamide + H2O <=> Benzoate + Ammonia (R05590, EC 3.5.1.4). Catalysed by amidase: amiE (HELPY_0300).
